Pathway: Homologous recombination - Leptolyngbya sp. 15MV
KEGG pathway lepv03440
Organism: Leptolyngbya sp. 15MV (Prokaryotes > Bacteria > Cyanobacteriota > Leptolyngbya)
Projected from a reference pathway through KEGG orthologs, so not all of it need apply to this organism.
Only part of this genome's gene assignments is listed here.
Class: Genetic Information Processing > Replication and repair

## Genes
  pnp (J4558_12360): polyribonucleotide nucleotidyltransferase [K00962; EC 2.7.7.8]
  dnaE (J4558_00445): DNA polymerase III subunit alpha [K02337; EC 2.7.7.7]
  dnaN (J4558_04495): DNA polymerase III subunit beta [K02338; EC 2.7.7.7]
  dnaN (J4558_08430): DNA polymerase III subunit beta [K02338; EC 2.7.7.7]
  dnaQ (J4558_21775): DNA polymerase III subunit epsilon [K02342; EC 2.7.7.7]
  dnaX (J4558_16975): DNA polymerase III subunit gamma/tau [K02343; EC 2.7.7.7]
  ssb (J4558_03400): single-strand DNA-binding protein [K03111]
  ssb (J4558_12175): single-strand DNA-binding protein [K03111]
  J4558_19330: Holliday junction branch migration protein RuvA [K03550]
  ruvB (J4558_10705): holliday junction DNA helicase RuvB [K03551; EC 5.6.2.4]
  recA (J4558_13855): recombination protein RecA [K03553]
  J4558_25515: ATP-dependent DNA helicase [K03654; EC 5.6.2.4]
  recG (J4558_00655): ATP-dependent DNA helicase RecG [K03655; EC 5.6.2.4]
  priA (J4558_19245): primosomal protein N' (replication factor Y) (superfamily II helicase) [K04066; EC 5.6.2.4]
